47839.7 (emmamglass/ProbioticsAndWomensHealth): Drug metabolism - cytochrome P450
Organism: Mycobacterium triplex
8 reactions and 25 genes.
The model file names no subsystems; reactions are grouped by the subsystem or pathway that their identifiers have in BiGG, VMH, KEGG or MetaCyc, so a group may be only a fragment of its pathway.
Identifiers like mfj:MFLOJ_41770 are KEGG genes, often of other species, which seem to stand in for this genome's matching genes.

reaction | equation | compartment | EC | gene rule | PMID
rxn11834_c: 2-phenyl-1,3-propanediol monocarbamate:NAD+ oxidoreductase | 2-Phenyl-1,3-propanediol monocarbamate + NAD <=> 3-Carbamoyl-2-phenylpropionaldehyde + NADH + H+ | cytosol | 1.1.1.1 | mfj:MFLOJ_41770 or fal:FRAAL5274 or bpe:BP0777 or toy:FO059_07865 or msm:MSMEG_6616 or tvo:TVG1348694 or rha:RHA1_ro00525 or lpx:ASU28_03175 or nfa:NFA_35620 or bts:Btus_1061 or bxe:Bxe_C1266 or gpo:GPOL_c28920 or mfj:MFLOJ_18620 or mfj:MFLOJ_06010 or scu:SCE1572_03395 or mfj:MFLOJ_58300 or scl:sce0475 or mdx:BTO20_12475 or rpb:RPB_1148 | -
rxn11838_c: 4-hydroxy-5-phenyltetrahydro-1,3-oxazin-2-one:NAD+ oxidoreductase | 4-Hydroxy-5-phenyltetrahydro-1,3-oxazin-2-one + NAD => 5-Phenyl-1,3-oxazinane-2,4-dione + NADH + H+ | cytosol | 1.1.1.1 | mfj:MFLOJ_41770 or fal:FRAAL5274 or bpe:BP0777 or toy:FO059_07865 or msm:MSMEG_6616 or tvo:TVG1348694 or rha:RHA1_ro00525 or lpx:ASU28_03175 or nfa:NFA_35620 or bts:Btus_1061 or bxe:Bxe_C1266 or gpo:GPOL_c28920 or mfj:MFLOJ_18620 or mfj:MFLOJ_06010 or scu:SCE1572_03395 or mfj:MFLOJ_58300 or scl:sce0475 or mdx:BTO20_12475 or rpb:RPB_1148 | -
rxn11809_c: alcophosphamide:NAD+ oxidoreductase | Aldophosphamide + NADH + H+ <=> Alcophosphamide + NAD | cytosol | 1.1.1.1 | mfj:MFLOJ_41770 or fal:FRAAL5274 or bpe:BP0777 or toy:FO059_07865 or msm:MSMEG_6616 or tvo:TVG1348694 or rha:RHA1_ro00525 or lpx:ASU28_03175 or nfa:NFA_35620 or bts:Btus_1061 or bxe:Bxe_C1266 or gpo:GPOL_c28920 or mfj:MFLOJ_18620 or mfj:MFLOJ_06010 or scu:SCE1572_03395 or mfj:MFLOJ_58300 or scl:sce0475 or mdx:BTO20_12475 or rpb:RPB_1148 | -
rxn11794_c: tamoxifen,NADPH:oxygen oxidoreductase (N-oxide-forming) | Tamoxifen + NADPH + O2 <=> Tamoxifen N-oxide + H2O + NADP | cytosol | 1.14.13.8 | slv:SLIV_37305 or mfj:MFLOJ_18890 | -
rxn11808_c: 4-Glutathionyl Cyclophosphamide Hydrolase | GSH + Aldophosphamide <=> 4-Glutathionyl cyclophosphamide + H2O | cytosol | 2.5.1.18 | sye:Syncc9902_1396 | -
rxn12039_c: Demethylcitalopram:Oxygen Oxidoreductase(Deaminating)(Flavin-Containing) | Demethylcitalopram + H2O + O2 => Methanamine + Citalopram aldehyde + H2O2 | cytosol | 1.4.3.4 | mfj:MFLOJ_20310 or mfj:MFLOJ_41610 or mfj:MFLOJ_47730 | -
rxn12038_c: Citalopram:oxygen oxidoreductase(deaminating)(flavin-containing) | Citalopram + H2O + O2 <=> (CH3)2NH + H2O2 + Citalopram aldehyde | cytosol | 1.4.3.4 | mfj:MFLOJ_20310 or mfj:MFLOJ_41610 or mfj:MFLOJ_47730 | -
rxn11875_c: Didemethylcitalopram:Oxygen Oxidoreductase(Deaminating)(Flavin-Containing) | Didemethylcitalopram + H2O + O2 => NH3 + H2O2 + Citalopram aldehyde | cytosol | 1.4.3.4 | mfj:MFLOJ_20310 or mfj:MFLOJ_41610 or mfj:MFLOJ_47730 | -